lane122s000524_shovill (franciscozorrilla/soil_auxo): Citric Acid Cycle
Organism: an organism or community that the file does not name
10 reactions and 15 genes.
The model file names no subsystems; reactions are grouped by the subsystem or pathway that their identifiers have in BiGG, VMH, KEGG or MetaCyc, so a group may be only a fragment of its pathway.

1. Fumarate reductase (FRD3), EC 1.3.99.1
   2-Demethylmenaquinol 8 + Fumarate -> 2-Demethylmenaquinone 8 + Succinate  (cytosol)

2. Succinyl-CoA synthetase (ADP-forming) (SUCOAS), EC 6.2.1.5
   ATP + CoA + Succinate <-> ADP + Phosphate + Succinyl-CoA  (cytosol)
   Genes: contig00002_80 and contig00002_81

3. Fumarase (FUM), EC 4.2.1.2
   Fumarate + H2O <-> L-Malate  (cytosol)
   Genes: contig00001_329

4. Malate dehydrogenase (MDH), EC 1.1.1.299, 1.1.1.37
   L-Malate + NAD+ <-> H+ + NADH + Oxaloacetate  (cytosol)
   Genes: contig00002_829

5. Citrate synthase (CS), EC 2.3.3.1, 2.3.3.16, 2.3.3.3
   Acetyl-CoA + H2O + Oxaloacetate -> Citrate + CoA + H+  (cytosol)
   Genes: contig00002_831

6. Aconitate hydratase (ACONT), EC 4.2.1.3
   Citrate <-> Isocitrate  (cytosol)
   Genes: contig00003_102

7. Isocitrate dehydrogenase (NADP) (ICDHyr), EC 1.1.1.42
   Isocitrate + NADP+ <-> 2-Oxoglutarate + CO2 + NADPH  (cytosol)
   Genes: contig00002_830

8. 2-Oxogluterate dehydrogenase (AKGDH), EC 1.2.1.52, 1.2.4.2, 1.8.1.4, 2.3.1.61
   2-Oxoglutarate + CoA + NAD+ -> CO2 + NADH + Succinyl-CoA  (cytosol)
   Genes: contig00001_975 or (contig00002_215 and contig00012_47 and contig00012_48)

9. 2 oxoglutarate decarboxylase (OXGDC), EC 4.1.1.71
   2-Oxoglutarate + H+ -> CO2 + Succinic semialdehyde  (cytosol)
   Genes: contig00011_183

10. Succinate dehydrogenase (SUCD1), EC 1.3.5.1
   FADH2 + Fumarate -> FAD + Succinate  (cytosol)
   Genes: contig00002_748 and contig00002_749 and contig00002_750